bacIII-FNE-F8 (celawson87/reverseEcology): Nitrogen metabolism
Organism: an organism or community that the file does not name
3 reactions and 4 genes.
The model file names no subsystems; reactions are grouped by the subsystem or pathway that their identifiers have in BiGG, VMH, KEGG or MetaCyc, so a group may be only a fragment of its pathway.

reaction | equation | compartment | EC | gene rule | PMID
ammonium-hydroxide:NADP+ oxidoreductase | 3 NADH + 5 H+ + Nitrite → 2 H2O + 3 NAD + NH3 | cytosol | 1.6.6.-, 1.7.1.15, 1.7.1.4 | unknown genes and bacIII-FNE-F8_CDS_5271 | -
Carbonic acid hydro-lyase | H+ + H2CO3 ⇌ H2O + CO2 | cytosol | 4.2.1.1 | bacIII-FNE-F8_CDS_6675 or bacIII-FNE-F8_CDS_7680 or bacIII-FNE-F8_CDS_6847 | -
ammonium-hydroxide:NAD(P)+ oxidoreductase | 3 NADPH + 5 H+ + Nitrite → 2 H2O + 3 NADP + NH3 | cytosol | 1.7.1.4 | bacIII-FNE-F8_CDS_5271 | -